AGORA2 Streptococcus pneumoniae GA58581: Ubiquinone and other terpenoid-quinone biosynthesis
Organism: Streptococcus pneumoniae GA58581
21 reactions and 1 gene.

1. oxidoreductase (2OMMBOX), EC 1.14.13.-
   2-Octaprenyl-3-methyl-6-methoxy-1,4-benzoquinone + NADPH + O2 → H2O + NADP+ + 2-Octaprenyl-3-methyl-5-hydroxy-6-methoxy-1,4-benzoquinone  (cytosol)

2. 3-demethylubiquinone-9 3-o-methyltransferase (DMQMT2), EC 2.1.1.64
   S-Adenosyl-L-methionine + 2-Octaprenyl-3-methyl-5-hydroxy-6-methoxy-1,4-benzoquinone ⇌ S-Adenosyl-L-homocysteine + Ubiquinone-8  (cytosol)

3. S-adenosylmethione:2-demthylmenaquinone methyltransferase (menaquinone 7), reversed (AMMQT7rev), EC 2.1.1.163
   S-Adenosyl-L-homocysteine + H+ + Menaquinone 7 → 2-Demethylmenaquinone 7 + S-Adenosyl-L-methionine  (cytosol)

4. 1,4-dihydroxy-2-naphthoate polyprenyltransferase (DHNAOT7), EC 2.5.1.74
   2-Demethylmenaquinone 7 + CO2 + NADH + Diphosphate → 1,4-Dihydroxy-2-naphthoate + all-trans-Heptaprenyl diphosphate + NAD+  (cytosol)

5. 1,4-dihydroxy-2-naphthoate octaprenyltransferase (DHNAOT4), EC 2.5.1.74
   1,4-Dihydroxy-2-naphthoate + H+ + all-trans-Octaprenyl diphosphate → 2-Demethylmenaquinol 8 + CO2 + Diphosphate  (cytosol)

6. S-adenosylmethione:2-demthylmenaquinone methyltransferase (menaquinone 8) (AMMQT8r)
   2-Demethylmenaquinone 8 + S-Adenosyl-L-methionine ⇌ S-Adenosyl-L-homocysteine + H+ + Menaquinone 8  (cytosol)
   Genes: 1105118.3.1136.peg

7. 3-Dimethylubiquinonol 3-methyltransferase (DMQMT), EC 2.1.1.64
   2-Octaprenyl-3-methyl-5-hydroxy-6-methoxy-1,4-benzoquinol + S-Adenosyl-L-methionine → S-Adenosyl-L-homocysteine + H+ + Ubiquinol-8  (cytosol)

8. 2-octaprenyl-6-hydroxyphenol methylase (OHPHM), EC 2.1.1.222, 2.1.1.64
   2-Octaprenyl-6-hydroxyphenol + S-Adenosyl-L-methionine → 2-Octaprenyl-6-methoxyphenol + S-Adenosyl-L-homocysteine + H+  (cytosol)

9. 2-octaprenyl-6-methoxyphenol hydroxylase (2OMPHH), EC 1.14.13.-
   2-Octaprenyl-6-methoxyphenol + O2 → 2-Octaprenyl-6-methoxy-1,4-benzoquinone + H2O  (cytosol)

10. 2-octaprenyl-6-methoxyphenol hydroxylase (anaerobic) (OMPHHX3), EC 1.14.13.-
   2-Octaprenyl-6-methoxyphenol + 2 ATP + 3 H2O + NAD+ → 2-Octaprenyl-6-methoxy-1,4-benzoquinol + 2 ADP + 3 H+ + NADH + 2 phosphate  (cytosol)

11. 2-Octaprenyl-6-methoxy-benzoquinol methylase (OMBZLM), EC 2.1.1.201
   2-Octaprenyl-6-methoxy-1,4-benzoquinol + S-Adenosyl-L-methionine → 2-Octaprenyl-3-methyl-6-methoxy- 1,4-benzoquinol + S-Adenosyl-L-homocysteine + H+  (cytosol)

12. 2-Octaprenyl-3-methyl-6-methoxy-1,4-benzoquinol hydroxylase (anaerobic) (OMMBLHX3), EC 1.14.13.-
   2-Octaprenyl-3-methyl-6-methoxy- 1,4-benzoquinol + 2 ATP + 3 H2O + NAD+ → 2-Octaprenyl-3-methyl-5-hydroxy-6-methoxy-1,4-benzoquinol + 2 ADP + 3 H+ + NADH + 2 phosphate  (cytosol)

13. Chorismate pyruvate lyase (CHRPL), EC 4.1.3.40
   chorismate → 4-hydroxybenzoate + Pyruvate  (cytosol)

14. Hydroxybenzoate octaprenyltransferase (HBZOPT), EC 2.5.1.39
   4-hydroxybenzoate + all-trans-Octaprenyl diphosphate → 3-Octaprenyl-4-hydroxybenzoate + Diphosphate  (cytosol)

15. Octaprenyl-hydroxybenzoate decarboxylase (OPHBDC), EC 4.1.1.-
   3-Octaprenyl-4-hydroxybenzoate + H+ → 2-Octaprenylphenol + CO2  (cytosol)

16. 2-Octaprenylphenol hydroxylase (anaerobic) (OPHHX3)
   2-Octaprenylphenol + 2 ATP + 3 H2O + NAD+ → 2-Octaprenyl-6-hydroxyphenol + 2 ADP + 3 H+ + NADH + 2 phosphate  (cytosol)

17. 2 succinyl 6 hydroxy 2 4 cyclohexadiene 1 carboxylate synthase (2S6HCC), EC 4.2.99.20, 2.2.1.9
   2-Oxoglutarate + H+ + Isochorismate ⇌ 2-Succinyl-6-hydroxy-2,4-cyclohexadiene-1-carboxylate + CO2 + Pyruvate  (cytosol)

18. O-succinylbenzoate-CoA synthase (SUCBZS), EC 4.2.1.-
   2-Succinyl-6-hydroxy-2,4-cyclohexadiene-1-carboxylate → H2O + o-Succinylbenzoate  (cytosol)

19. o-succinylbenzoate-CoA ligase (SUCBZL), EC 6.2.1.26
   ATP + CoA + o-Succinylbenzoate → AMP + Diphosphate + O-Succinylbenzoyl-CoA  (cytosol)

20. naphthoate synthase (NPHS), EC 4.1.3.36
   O-Succinylbenzoyl-CoA → CoA + 1,4-Dihydroxy-2-naphthoate  (cytosol)

21. isochorismate synthase (ICHORS), EC 5.4.99.6
   chorismate ⇌ Isochorismate  (cytosol)